One subsystem of m9-EX_glyc_e5.0Context_Model (extrevaro/e-merlin), a genome-scale metabolic model of Escherichia coli str. K-12 substr. MG1655: 16 reactions and 9 genes.
The model file names no subsystems; reactions are grouped by the subsystem or pathway that their identifiers have in BiGG, VMH, KEGG or MetaCyc, so a group may be only a fragment of its pathway.

1. 1,4-alpha-D-glucan transport via diffusion (extracellular to periplasm) irreversible, EC 2.4.1.161
   1,4-alpha-D-glucan [extracellular space] → 1,4-alpha-D-glucan [periplasm]
   Genes: lamB [b4036]

2. N-acetylneuraminate transport via diffusion (extracellular to periplasm)
   N-Acetylneuraminate [extracellular space] ⇌ N-Acetylneuraminate [periplasm]
   Genes: ompF [b0929] or ompC [b2215] or nanC [b4311]

3. Cob(1)alamin transport via ton system (extermal)
   Cob(I)alamin [extracellular space] + H+ [periplasm] → Cob(I)alamin [periplasm] + H+ [cytosol]
   Genes: tonB [b1252] and exbD [b3005] and exbB [b3006] and btuB [b3966]

4. Fatty acid (dodecanoate) transport via facilitated irreversible diffusion (extracellular to periplasm)
   Dodecanoate (n-C12:0) [extracellular space] → Dodecanoate (n-C12:0) [periplasm]
   Genes: fadL [b2344]

5. Glucose transport via diffusion (extracellular to periplasm)
   D-Glucose [extracellular space] → D-Glucose [periplasm]
   Genes: lamB [b4036]

6. Hexadecanoate transport via facilitated irreversible diffusion (extracellular to periplasm)
   Hexadecanoate (n-C16:0) [extracellular space] → Hexadecanoate (n-C16:0) [periplasm]
   Genes: fadL [b2344]

7. Hexadecenoate transport via facilitated irreversible diffusion (extracellular to periplasm)
   Hexadecenoate (n-C16:1) [extracellular space] → Hexadecenoate (n-C16:1) [periplasm]
   Genes: fadL [b2344]

8. Maltohexaose transport via diffusion (extracellular to periplasm) irreversible
   Maltohexaose [extracellular space] → Maltohexaose [periplasm]
   Genes: lamB [b4036]

9. MaltopentaoseMaltotriose transport via diffusion (extracellular to periplasm) irreversible
   Maltopentaose [extracellular space] → Maltopentaose [periplasm]
   Genes: lamB [b4036]

10. Maltotriose transport via diffusion (extracellular to periplasm) irreversible
   Maltotriose C18H32O16 [extracellular space] → Maltotriose C18H32O16 [periplasm]
   Genes: lamB [b4036]

11. MaltotetraoseMaltotriose transport via diffusion (extracellular to periplasm) irreversible
   Maltotetraose [extracellular space] → Maltotetraose [periplasm]
   Genes: lamB [b4036]

12. MaltoseMaltotriose transport via diffusion (extracellular to periplasm) irreversible
   Maltose C12H22O11 [extracellular space] → Maltose C12H22O11 [periplasm]
   Genes: lamB [b4036]

13. Octadecanoate transport via facilitated irreversible diffusion (extracellular to periplasm)
   Octadecanoate (n-C18:0) [extracellular space] → Octadecanoate (n-C18:0) [periplasm]
   Genes: fadL [b2344]

14. Octadecenoate (n-C18:1) transport via facilitated irreversible diffusion (extracellular to periplasm)
   Octadecenoate (n-C18:1) [extracellular space] → Octadecenoate (n-C18:1) [periplasm]
   Genes: fadL [b2344]

15. Tetradecanoate transport via facilitated irreversible diffusion (extracellular to periplasm)
   Tetradecanoate (n-C14:0) [extracellular space] → Tetradecanoate (n-C14:0) [periplasm]
   Genes: fadL [b2344]

16. Tetradecenoate transport via facilitated irreversible diffusion (extracellular to periplasm)
   Tetradecenoate (n-C14:1) [extracellular space] → Tetradecenoate (n-C14:1) [periplasm]
   Genes: fadL [b2344]

Genes: lamB, ompF, ompC, nanC, tonB, exbD, exbB, btuB, fadL

Subsystem: Transport, Outer Membrane